AA1 (Toepfer-Lab/C7-maize-syncom): Transport, Outer Membrane
Organism: an organism or community that the file does not name
69 reactions and 19 genes.
The model file names no subsystems; reactions are grouped by the subsystem or pathway that their identifiers have in BiGG, VMH, KEGG or MetaCyc, so a group may be only a fragment of its pathway.

1. 1,4-alpha-D-glucan transport via diffusion (extracellular to periplasm) irreversible, EC 2.4.1.161
   1,4-alpha-D-glucan [extracellular space] -> 1,4-alpha-D-glucan [periplasm]

2. Ketogluconate transport via diffusion  extracellular to periplasm
   2-Dehydro-D-gluconate [extracellular space] <-> 2-Dehydro-D-gluconate [periplasm]

3. 3-methylbutanoic acid transport via diffusion (extracellular to periplasm)
   3-Methylbutanoic acid [extracellular space] <-> 3-Methylbutanoic acid [periplasm]
   Genes: WP_079221528.1

4. 3OXOADPt LPAREN ex RPAREN
   3-Oxoadipate [extracellular space] <-> 3-Oxoadipate [periplasm]

5. 4-Hydroxybenzoate transport (extracellular)
   4-Hydroxybenzoate [extracellular space] <-> 4-Hydroxybenzoate [periplasm]
   Genes: WP_079221528.1

6. 6 acetylthiohexanoic acid transport via diffusion  extracellular to periplasm
   6 acetylthiohexanoic acid [extracellular space] -> 6 acetylthiohexanoic acid [periplasm]

7. Adenosine transport via diffusion (extracellular to periplasm)
   Adenosine [extracellular space] <-> Adenosine [periplasm]

8. Ampicilin transport  extracellular
   Ampicillin [extracellular space] <-> Ampicillin [periplasm]

9. Arsenate transporter (extracellular to periplasm)
   Arsenate [extracellular space] <-> Arsenate [periplasm]
   Genes: WP_079221528.1

10. Butanediol transporter  external
   R R 2 3 Butanediol [extracellular space] <-> R R 2 3 Butanediol [periplasm]

11. Benzoate transport via diffusion (extracellular to periplasm)
   Benzoate [extracellular space] <-> Benzoate [periplasm]
   Genes: WP_079221528.1

12. Cinnamic acid transport  diffusion  extra organism
   Trans-Cinnamate [extracellular space] <-> Trans-Cinnamate [periplasm]

13. Chloramphenicol transport via TolC system
   Chloramphenicol [periplasm] + H+ [periplasm] -> Chloramphenicol [extracellular space] + H+ [cytosol]
   Genes: (WP_079223192.1 and WP_079223415.1 and WP_079223416.1) or (WP_079223415.1 and WP_079223416.1 and WP_152027122.1) or (WP_079224408.1 and WP_079224410.1 and WP_079225437.1)

14. Conyferyl alcohol transport via diffusion  extracellular to periplasm
   Coniferol [extracellular space] <-> Coniferol [periplasm]

15. Co transport via diffusion (extracellular to periplasm)
   Carbon monoxide [extracellular space] <-> Carbon monoxide [periplasm]
   Genes: none (spontaneous)

16. Cromate transport via diffusion (extracellular to periplasm)
   Chromate [extracellular space] <-> Chromate [periplasm]
   Genes: WP_079221528.1

17. Cupper transport via ton system  extracellular
   Copper [extracellular space] + H+ [periplasm] -> Copper [periplasm] + H+ [cytosol]
   Genes: WP_079222264.1 and WP_079223128.1 and WP_079223129.1

18. Deoxyadenosine transport via diffusion (extracellular to periplasm)
   Deoxyadenosine [extracellular space] <-> Deoxyadenosine [periplasm]

19. Deoxycytidine transport via diffusion (extracellular to periplasm)
   Deoxycytidine [extracellular space] <-> Deoxycytidine [periplasm]

20. Fatty acid (dodecanoate) transport via facilitated irreversible diffusion (extracellular to periplasm)
   Dodecanoate (n-C12:0) [extracellular space] -> Dodecanoate (n-C12:0) [periplasm]
   Genes: WP_079225020.1

21. D leucine transport via diffusion  extracellular to periplasm
   D Leucine [extracellular space] <-> D Leucine [periplasm]

22. D ornithine transport via diffusion  extracellular to periplasm
   D-Ornithine [extracellular space] <-> D-Ornithine [periplasm]

23. Doxorubicin transport via TolC system
   Doxorubicin [periplasm] + H+ [periplasm] -> Doxorubicin [extracellular space] + H+ [cytosol]
   Genes: WP_079223192.1 and WP_079223415.1 and WP_079223416.1

24. D tyrosine transport via diffusion  extracellular to periplasm
   D Tyrosine [extracellular space] <-> D Tyrosine [periplasm]

25. Deoxyuridine transport via diffusion (extracellular to periplasm)
   Deoxyuridine [extracellular space] <-> Deoxyuridine [periplasm]

26. D valine transport via diffusion  extracellular to periplasm
   D Valine [extracellular space] <-> D Valine [periplasm]

27. Ferric-dicitrate transport via ton system (extracellular)
   Fe(III)dicitrate [extracellular space] + H+ [periplasm] -> Fe(III)dicitrate [periplasm] + H+ [cytosol]
   Genes: (WP_079220505.1 and WP_079223128.1 and WP_079223129.1 and WP_079224141.1) or (WP_079222150.1 and WP_079222264.1 and WP_079223128.1 and WP_079223129.1) or (WP_079222150.1 and WP_079223128.1 and WP_079223129.1 and WP_079224141.1)

28. Fe-enterobactin transport via ton system (extracellular)
   Fe-enterobactin [extracellular space] + H+ [periplasm] -> Fe-enterobactin [periplasm] + H+ [cytosol]
   Genes: WP_079223129.1 or (WP_079222911.1 and WP_079223128.1 and WP_079223129.1) or (WP_079223128.1 and WP_079223129.1 and WP_079224141.1) or (WP_079220742.1 and WP_079223128.1 and WP_079223129.1 and WP_079224141.1) or (WP_079222264.1 and WP_079223128.1 and WP_079223129.1 and WP_192851823.1) or (WP_079222911.1 and WP_079223128.1 and WP_079223129.1 and WP_079224141.1)

29. Ferulate transport via diffusion  extracellular to periplasm
   Ferulate [extracellular space] <-> Ferulate [periplasm]

30. Fusidic acid transport via TolC system
   Fusidic acid [periplasm] + H+ [periplasm] -> Fusidic acid [extracellular space] + H+ [cytosol]
   Genes: WP_079223192.1 and WP_079223415.1 and WP_079223416.1

31. Guanine transport via diffusion (extracellular to periplasm)
   Guanine [extracellular space] <-> Guanine [periplasm]
   Genes: WP_079221528.1

32. Hexadecanoate transport via facilitated irreversible diffusion (extracellular to periplasm)
   Hexadecanoate (n-C16:0) [extracellular space] -> Hexadecanoate (n-C16:0) [periplasm]
   Genes: WP_079225020.1

33. Hexadecenoate transport via facilitated irreversible diffusion (extracellular to periplasm)
   Hexadecenoate (n-C16:1) [extracellular space] -> Hexadecenoate (n-C16:1) [periplasm]
   Genes: WP_079225020.1

34. Heptanoate transport via diffusion  extracellular to periplasm
   Heptanoate [extracellular space] -> Heptanoate [periplasm]

35. Isobutyrate transport via diffusion (extracellular to periplasm)
   Isobutyrate [extracellular space] <-> Isobutyrate [periplasm]
   Genes: WP_079221528.1

36. Indole 3 acetate transport  exterior
   Indole 3 acetate [periplasm] <-> Indole 3 acetate [extracellular space]

37. Linoleic acid  n C182  transport periplasm
   Linoleic acid (all cis C18:2) n-6 [extracellular space] -> Linoleic acid (all cis C18:2) n-6 [periplasm]

38. M xylene  outer membrane porin transport
   M-Xylene [extracellular space] <-> M-Xylene [periplasm]

39. Nonanoate transport via diffusion  extracellular to periplasm
   Nonanoate [extracellular space] -> Nonanoate [periplasm]

40. Octadecanoate transport via facilitated irreversible diffusion (extracellular to periplasm)
   Octadecanoate (n-C18:0) [extracellular space] -> Octadecanoate (n-C18:0) [periplasm]
   Genes: WP_079225020.1

41. Octadecenoate (n-C18:1) transport via facilitated irreversible diffusion (extracellular to periplasm)
   Octadecenoate (n-C18:1) [extracellular space] -> Octadecenoate (n-C18:1) [periplasm]
   Genes: WP_079225020.1

42. Oxalate:Formate antiporter (extracellular to periplasm)
   Oxalate [extracellular space] <-> Oxalate [periplasm]
   Genes: WP_079221528.1

43. 1  Phenyldecanoic acid transport via diffusion  extracellular to periplasm
   10 Phenyldecanoic acid [extracellular space] -> 10 Phenyldecanoic acid [periplasm]

44. 7 Phenylheptanoic acid transport via diffusion  extracellular to periplasm
   7 Phenylheptanoic acid [extracellular space] -> 7 Phenylheptanoic acid [periplasm]

45. 6 Phenylhexanoic transport via diffusion  extracellular to periplasm
   6 Phenylhexanoic acid [extracellular space] -> 6 Phenylhexanoic acid [periplasm]

46. Heme ton dependend transport system  extracellular to periplasm
   H+ [periplasm] + Protoheme [extracellular space] -> H+ [cytosol] + Protoheme [periplasm]
   Genes: WP_079222264.1 and WP_079223128.1 and WP_079223129.1 and WP_322114427.1

47. 9 Phenylnonanoic acid transport via diffusion  extracellular to periplasm
   9 Phenylnonanoic acid [extracellular space] -> 9 Phenylnonanoic acid [periplasm]

48. 8 Phenyloctanoic acid transport via diffusion  extracellular to periplasm
   8 Phenyloctanoic acid [extracellular space] -> 8 Phenyloctanoic acid [periplasm]

49. 5 Phenylvaleric acid transport via diffusion  extracellular to periplasm
   5 phenylvaleric acid [extracellular space] -> 5 phenylvaleric acid [periplasm]

50. Pentanoate transport via diffusion (extracellular to periplasm)
   Pentanoate [extracellular space] <-> Pentanoate [periplasm]
   Genes: WP_079221528.1

51. 6E  Octadec 6 enoic acid transport via facilitated irreversible diffusion  extracellular to periplasm
   Petroselaidic acid [extracellular space] -> Petroselaidic acid [periplasm]

52. P xylene  outer membrane porin transport
   P-methyltoluene [extracellular space] <-> P-methyltoluene [periplasm]

53. R 3 Hydroxy acid transport diffusion C70  extracellular to periplasm
   3 hydroxyheptanoic acid [periplasm] <-> 3 hydroxyheptanoic acid [extracellular space]

54. R 3 Hydroxyphenyl acid transport diffusion C100  extracellularperiplasm
   3 Hydroxy 10 phenyldecanoic acid [periplasm] <-> 3 Hydroxy 10 phenyldecanoic acid [extracellular space]

55. R 3 Hydroxyphenyl acid transport diffusion C40  extracellularperiplasm
   3 Hydroxyphenylbutanoic acid [periplasm] <-> 3 Hydroxyphenylbutanoic acid [extracellular space]

56. R 3 Hydroxyphenyl acid transport diffusion C70  extracellularperiplasm
   3 Hydroxy 7 phenylheptanoic acid [periplasm] <-> 3 Hydroxy 7 phenylheptanoic acid [extracellular space]

57. R 3 Hydroxyphenyl acid transport diffusion C80  extracellularperiplasm
   3 Hydroxy 8 phenyloctanoic acid [periplasm] <-> 3 Hydroxy 8 phenyloctanoic acid [extracellular space]

58. R 3 Hydroxyphenyl acid transport diffusion C90  extracellularperiplasm
   3 Hydroxy 9 phenylnonanoic acid [periplasm] <-> 3 Hydroxy 9 phenylnonanoic acid [extracellular space]

59. R 3 Hydroxyacetylthio acid transport diffusion C40  extracellularperiplasm
   3 Hydroxy 4 acetylthiobutanoic acid [periplasm] <-> 3 Hydroxy 4 acetylthiobutanoic acid [extracellular space]

60. Salmochelin S4 Fe III transport via ton system extracellular
   H+ [periplasm] + Salmochelin-S4-Fe-III [extracellular space] -> H+ [cytosol] + Salmochelin-S4-Fe-III [periplasm]
   Genes: (WP_079222911.1 and WP_079223128.1 and WP_079223129.1) or (WP_079223128.1 and WP_079223129.1 and WP_192851823.1) or (WP_079220742.1 and WP_079223128.1 and WP_079223129.1 and WP_079224141.1) or (WP_079222911.1 and WP_079223128.1 and WP_079223129.1 and WP_079224141.1) or (WP_079223128.1 and WP_079223129.1 and WP_079224141.1 and WP_192851823.1)

61. Trinitrotoluene transport via diffusion  extracellular to periplasm  irreversible
   2 4 6 Trinitrotoluene [extracellular space] -> 2 4 6 Trinitrotoluene [periplasm]

62. Toluene  outer membrane porin transport
   Toluene [extracellular space] <-> Toluene [periplasm]
   Genes: WP_079221528.1

63. Tetradecanoate transport via facilitated irreversible diffusion (extracellular to periplasm)
   Tetradecanoate (n-C14:0) [extracellular space] -> Tetradecanoate (n-C14:0) [periplasm]
   Genes: WP_079225020.1

64. Tetradecenoate transport via facilitated irreversible diffusion (extracellular to periplasm)
   Tetradecenoate (n-C14:1) [extracellular space] -> Tetradecenoate (n-C14:1) [periplasm]
   Genes: WP_079225020.1

65. Tetracycline transport via TolC system
   H+ [periplasm] + Tetracycline [periplasm] -> H+ [cytosol] + Tetracycline [extracellular space]
   Genes: (WP_079223192.1 and WP_079223415.1 and WP_079223416.1) or (WP_079223415.1 and WP_079223416.1 and WP_152027122.1) or (WP_079224408.1 and WP_079224410.1 and WP_079225437.1)

66. Uridine transport via diffusion (extracellular to periplasm)
   Uridine [extracellular space] <-> Uridine [periplasm]

67. Vanillate transport via diffusion  extracellular to periplasm
   Vanillate [extracellular space] <-> Vanillate [periplasm]

68. Novobiocin transport via diffusion (extracellular to periplasm)
   Novobiocin [extracellular space] <-> Novobiocin [periplasm]
   Genes: none (spontaneous)

69. Novobiocin transport via TolC system
   H+ [periplasm] + Novobiocin [periplasm] -> H+ [cytosol] + Novobiocin [extracellular space]
   Genes: WP_079223192.1 and WP_079223415.1 and WP_079223416.1

Genes: WP_079221528.1, WP_079223192.1, WP_079223415.1, WP_079223416.1, WP_152027122.1, WP_079224408.1, WP_079224410.1, WP_079225437.1, WP_079222264.1, WP_079223128.1, WP_079223129.1, WP_079225020.1, WP_079220505.1, WP_079224141.1, WP_079222150.1, WP_079222911.1, WP_079220742.1, WP_192851823.1, WP_322114427.1